Reactions with no subsystem in Coprococcus eutactus 1 (metagenomic species pangenome msp_0179) (part 1 of 4)
Subsystem of Gut microbiome atlas model msp_0179, a genome-scale metabolic model of Coprococcus eutactus 1 (metagenomic species pangenome msp_0179). It holds 653 reactions.

- 2 Melitose ⇌ Sucrose + 1F-alpha-D-Galactosylraffinose in the cytosol. Raffinose:raffinose alpha-D-galactosyltransferase (EC 2.4.1.166), no gene assigned.
- O2 + 4 H+ + 4 Benzenediol → 2 H2O + 4 Quinol in the cytosol. Benzenediol:oxygen oxidoreductase (EC 1.10.3.2), no gene assigned.
- Phosphate + PPi → H2O + Triphosphate in the cytosol. Triphosphate phosphohydrolase (EC 3.6.1.25, 3.6.1.1), no gene assigned.
- ADP + H+ + Triphosphate → ATP + PPi in the cytosol. ATP:polyphosphate phosphotransferase (EC 2.7.4.1), no gene assigned.
- AMP + H+ + Triphosphate ⇌ ADP + PPi in the cytosol. adenylate kinase (Inorganic triphosphate) (EC 2.7.4.3), no gene assigned.
- H2O + P1,P2-Bis(5'-adenosyl) triphosphate ⇌ ADP + AMP in the cytosol. (S)-Lactate adenylohydrolase (EC 3.6.1.29), no gene assigned.
- NH3 + S-Inosyl-L-homocysteine → H2O + S-Adenosyl-homocysteine + H+ in the cytosol. S-Adenosyl-L-homocysteine aminohydrolase (EC 3.5.4.28), no gene assigned.
- 2 S-Adenosyl-L-methionine + 2 H+ + Uroporphyrin III ⇌ 2 S-Adenosyl-homocysteine + Sirohydrochlorin in the cytosol. S-Adenosyl-L-methionine:uroporphyrin-III C-methyltransferase (EC 2.1.1.107), no gene assigned.
- 2 S-Adenosyl-L-methionine + Cobalt-precorrin 6B ⇌ CO2 + 2 S-Adenosyl-homocysteine + H+ + Cobalt-precorrin 8 in the cytosol. precorrin-6Y C5,15-methyltransferase (decarboxylating) (EC 2.1.1.132), no gene assigned.
- 2 S-Adenosyl-L-methionine + UroporphyrinogenIII ⇌ 2 S-Adenosyl-homocysteine + 4 H+ + Sirohydrochlorin in the cytosol. uroporphyrinogen methyltransferase (EC 2.1.1.107), no gene assigned.
- 2 S-Adenosyl-L-methionine + dTDP-3-amino-3,4,6-trideoxy-D-glucose ⇌ 2 S-Adenosyl-homocysteine + dTDP-alpha-D-desosamine in the cytosol. S-adenosyl-L-methionine:dTDP-3-amino-3,4,6-trideoxy-D-glucoseN-methyltransferase (dTDP-D-desosamine-forming) (EC 2.1.1.-), no gene assigned.
- Fe2+ + Sirohydrochlorin ⇌ 2 H+ + Siroheme in the cytosol. sirohydrochlorin ferrochelatase, no gene assigned.
- 54.613 H2O + 59.98 ATP + 0.001787 NAD + 4.5e-05 NADH + 0.000335 NADPH + 0.000112 NADP + 0.000168 CoA + 0.01128 NH3 + 0.000223 FAD + 0.000223 Pyridoxal phosphate + 0.000223 S-Adenosyl-L-methionine + 0.000279 Acetyl-CoA + 0.2557 L-Glutamate + 0.000223 Heme + 0.003008 Mn2+ + 0.5953 Glycine + 0.003008 Zn2+ + 0.4991 L-Alanine + 0.2091 GTP + 0.3334 L-Lysine + 0.2342 L-Aspartate + 0.000223 GSH + 0.00376 Sulfate + 0.2874 L-Arginine + 0.1298 CTP + 0.2557 L-Glutamine + 0.2097 L-Serine + 0.000223 TPP + 0.003008 Cu2+ + 0.1493 L-Methionine + 0.1401 UTP + 0.004512 Ca2+ + 0.05523 L-Tryptophan + 0.18 L-Phenylalanine + 0.134 L-Tyrosine + 3.1e-05 Malonyl-CoA + 9.8e-05 Succinyl-CoA + 0.08899 L-Cysteine + 0.000223 Tetrahydrofolate + 0.004512 Cl- + 0.4378 L-Leucine + 0.02481 dATP + 0.03327 Putrescine + 0.0921 L-Histidine + 0.000223 5-10-Methylenetetrahydrofolate + 0.2148 L-Proline + 0.2342 L-Asparagine + 0.003008 Co2+ + 0.4119 L-Valine + 0.2465 L-Threonine + 0.000223 10-Formyltetrahydrofolate + 0.000223 Chorismate + 0.000223 Riboflavin + 0.02561 dGTP + 0.007519 Mg + 0.006744 Spermidine + 0.2823 L-Isoleucine + 0.000223 5-Methyltetrahydrofolate + 0.02561 dCTP + 0.02481 TTP + 0.000223 Siroheme + 5.5e-05 Bactoprenyl diphosphate + 0.006767 Fe2+ + 0.006767 fe3 + 0.001345 two linked disacharide tripeptide murein units (uncrosslinked, middle of chain) + 0.000605 two disacharide linked murein units, tripeptide crosslinked tetrapeptide (A2pm->D-ala) (middle of chain) + 0.005381 two linked disacharide tetrapeptide murein units (uncrosslinked, middle of chain) + 0.005448 two disacharide linked murein units, tetrapeptide corsslinked tetrapeptide (A2pm->D-ala) (middle of chain) + 0.000673 three disacharide linked murein units (tetrapeptide crosslinked tetrapeptide (A2pm->D-ala) & tetrapeptide corsslinked tetrapeptide (A2pm->D-ala)) (middle of chain) → 59.81 ADP + 58.8062 Phosphate + 0.7498 PPi + 59.81 H+ + Biomass in the cytosol. Biomass_Bacteria, no gene assigned.
- H2O + Acetamide → NH3 + Acetate in the cytosol. Acetamide amidohydrolase (EC 3.5.1.4), no gene assigned.
- Selenocysteine + O-Acetylhomoserine ⇌ Acetate + H+ + Selenocystathionine in the cytosol. O-Acetylhomoserine succinate-lyase (adding cysteine) (EC 2.5.1.48), no gene assigned.
- H2O + Selenocystathionine ⇌ NH3 + 2-Oxobutyrate + Selenocysteine in the cytosol. Selenocystathionine Lysteine-lyase (deaminating) (EC 4.4.1.1), no gene assigned.
- 2-Oxobutyrate + 2-Hydroxyethyl-ThPP → TPP + 2-Aceto-2-hydroxybutanoate in the cytosol. (S)-2-Aceto-2-hydroxybutanoate pyruvate-lyase (carboxylating) (EC 2.2.1.6), no gene assigned.
- TPP + ALCTT ⇌ Pyruvate + 2-Hydroxyethyl-ThPP in the cytosol. 2-Acetolactate pyruvate-lyase (carboxylating) (EC 2.2.1.6), no gene assigned.
- NADPH + Pyruvate + Ornithine + H+ → H2O + NADP + N5-(L-1-Carboxyethyl)-L-ornithine in the cytosol. N5-(L-1-carboxyethyl)-L-ornithine:NADP+ oxidoreductase (EC 1.5.1.24), no gene assigned.
- H2O + Cystathionine ⇌ NH3 + Pyruvate + Homocysteine in the cytosol. Cystathionine L-homocysteine-lyase (deaminating) (EC 4.4.1.8), no gene assigned.
- Pyruvate + H+ + Lipoamide → CO2 + S-Acetyldihydrolipoamide in the cytosol. pyruvate:[dihydrolipoyllysine-residue (EC 1.2.4.1), no gene assigned.
- CoA + Pyruvate + Oxidizedferredoxin → CO2 + Acetyl-CoA + H+ + Reducedferredoxin in the cytosol. rxn05938 (EC 1.2.7.1), no gene assigned.
- Acetyl-CoA + Maltose → CoA + Acetyl-maltose in the cytosol. Acetyl-CoA:maltose O-acetyltransferase (EC 2.3.1.79), no gene assigned.
- Acetyl-CoA + Bekanamycin → CoA + H+ + N6'-Acetylkanamycin-B in the cytosol. Acetyl-CoA:kanamycin-B N6'-acetyltransferase (EC 2.3.1.82), no gene assigned.
- CoA + 2-Oxoglutarate + H+ + dTDP-4-acetamido-4,6-dideoxy-D-glucose ⇌ Acetyl-CoA + L-Glutamate + dTDP-4-oxo-6-deoxy-D-glucose in the cytosol. dTDP-4-acetamido-4,6-dideoxy-D-glucose:2-oxoglutarate (EC 2.6.1.33), no gene assigned.
- Acetyl-CoA + Gentamicin C1a → CoA + H+ + N2'-Acetylgentamicin C1a in the cytosol. Acetyl-CoA:gentamicin-C1a N2'-acetyltransferase (EC 2.3.1.59), no gene assigned.
- Acetyl-CoA + Chloramphenicol → CoA + Chloramphenicol 3-acetate in the cytosol. Acetyl-CoA:chloramphenicol O3-acetyltransferase (EC 2.3.1.28), no gene assigned.
- 14 NADPH + Acetyl-CoA + 20 H+ + 7 Malonyl-CoA → 6 H2O + 14 NADP + 8 CoA + 7 CO2 + Palmitate in the cytosol. KAS8 (EC 2.3.1.41), no gene assigned.
- 2 NADPH + 3 H+ + Malonyl-CoA + Palmitate → H2O + 2 NADP + CoA + CO2 + ocdca in the cytosol. fatty acid synthase (n-C18:0) (EC 2.3.1.85), no gene assigned.
- ATP + CoA + H+ + ocdca → PPi + AMP + strcoa in the cytosol. fatty-acid-CoA ligase (octadecanoate transport via vectoral Co-A coupling) (EC 6.2.1.3), no gene assigned.
- Glycerol-3-phosphate + 0.1 Palmitoyl-CoA + 0.03 strcoa + 0.03 Myristoyl-CoA + 0.07 fa11coa + 0.17 fa12coa + 0.01 fa1coa + 0.2 fa3coa + 0.34 fa4coa + 0.05 fa6coa ⇌ CoA + 0.01 1ag3p_BS in the cytosol. G3POA_BS (EC 2.3.1.15), no gene assigned.
- Glycerol-3-phosphate + 0.1 Palmitoyl-CoA + 0.03 strcoa + 0.03 Myristoyl-CoA + 0.07 Iso-C17:0 CoA + 0.17 Anteiso-C17:0 CoA + 0.01 Iso-C14:0 CoA + 0.2 Iso-C15:0 CoA + 0.34 Anteiso-C15:0 CoA + 0.05 Iso-C16:0 CoA ⇌ CoA + 0.01 1ag3p_BS in the cytosol. glycerol-3-phosphate O-acyltransferase (EC 2.3.1.15), no gene assigned.
- strcoa + 1-octadecanoyl-sn-glycerol 3-phosphate → CoA + 1,2-dioctadecanoyl-sn-glycerol 3-phosphate in the cytosol. stearoyl-1-acylglycerol-3-phosphate O-acyltransferase (EC 2.3.1.51), no gene assigned.
- CTP + 1,2-dioctadecanoyl-sn-glycerol 3-phosphate ⇌ PPi + CDP-1,2-dioctadecanoylglycerol in the cytosol. CDP-diacylglycerol synthetase (n-C18:0) (EC 2.7.7.41), no gene assigned.
- H2O + CDP-1,2-dioctadecanoylglycerol → CMP + 1,2-dioctadecanoyl-sn-glycerol 3-phosphate in the cytosol. CDP-Diacylglycerol pyrophostatase (n-C18:0) (EC 3.6.1.26), no gene assigned.
- Glycerol-3-phosphate + CDP-1,2-dioctadecanoylglycerol ⇌ CMP + Phosphatidylglycerophosphate dioctadecanoyl in the cytosol. Phosphatidylglycerol synthase (n-C18:0) (EC 2.7.8.5), no gene assigned.
- H2O + Phosphatidylglycerophosphate dioctadecanoyl → Phosphate + H+ + Phosphatidylglycerol dioctadecanoyl in the cytosol. phosphatidylglycerol phosphate phosphatase (n-C18:0) (EC 3.1.3.27), no gene assigned.
- L-Serine + CDP-1,2-dioctadecanoylglycerol → CMP + H+ + phosphatidylserine dioctadecanoyl in the cytosol. Phosphatidylserine syntase (n-C18:0) (EC 2.7.8.8), no gene assigned.
- 2 H+ + phosphatidylserine dioctadecanoyl ⇌ CO2 + phosphatidylethanolamine dioctadecanoyl in the cytosol. Phosphatidylserine decarboxylase (n-C18:0) (EC 4.1.1.65), no gene assigned.
- 6 NADPH + 9 H+ + 3 Malonyl-CoA + ocdca → 3 H2O + 6 NADP + 3 CoA + 3 CO2 + tetracosanoate in the cytosol. fatty acid synthase (n-C24:0), lumped reaction (EC 2.3.1.85), no gene assigned.
- 2 NADPH + 3 H+ + Malonyl-CoA + tetracosanoate → H2O + 2 NADP + CoA + CO2 + hexacosanoate in the cytosol. fatty acid synthase (n-C26:0) (EC 2.3.1.85), no gene assigned.
- ATP + CoA + H+ + hexacosanoate → PPi + AMP + Hexacosanoyl-CoA in the cytosol. fatty-acid--CoA ligase (n-C26:0), peroxisomal (EC 6.2.1.3), no gene assigned.
- ATP + CoA + H+ + tetracosanoate → PPi + AMP + Lignoceroyl-CoA in the cytosol. fatty-acid--CoA ligase (n-C24:0), peroxisomal (EC 6.2.1.3), no gene assigned.
- 12 NADPH + Acetyl-CoA + 17 H+ + 6 Malonyl-CoA → 5 H2O + 12 NADP + 7 CoA + 6 CO2 + Myristic acid in the cytosol. b-ketoacyl synthetase (n-C14:0) (EC 2.3.1.41), no gene assigned.
- 2 NADPH + 3 H+ + Malonyl-CoA + Myristic acid → H2O + 2 NADP + CoA + CO2 + Palmitate in the cytosol. fatty acid synthase (n-C16:0) (EC 2.3.1.85), no gene assigned.
- Acetyl-CoA + beta-D-Galactoside → CoA + 6-Acetyl-beta-D-galactoside in the cytosol. Acyl-CoA:beta-D-galactoside 6-acetyltransferase (EC 2.3.1.18), no gene assigned.
- Acetyl-CoA + 2-Deoxystreptamine antibiotic → CoA + N3'-Acetyl-2-deoxystreptamine antibiotic in the cytosol. Acetyl-CoA:2-deoxystreptamine-antibiotic N3'-acetyltransferase (EC 2.3.1.81), no gene assigned.
- Acetyl-CoA + Carboxybiotin-carboxyl-carrier protein → Malonyl-CoA + Holo-[carboxylase] in the cytosol. Acetyl-CoA:carbon-dioxide ligase (ADP-forming) (EC 6.4.1.2), no gene assigned.
- 10 NADPH + 14 H+ + 5 Malonyl-CoA + Isobutyryl-CoA → 4 H2O + 10 NADP + 6 CoA + 5 CO2 + fa1 in the cytosol. KAS1 (EC 2.3.1.41), no gene assigned.
- ATP + CoA + H+ + fa1 → PPi + AMP + fa1coa in the cytosol. FACOAL140(ISO) (EC 6.2.1.3), no gene assigned.
- Glycerol-3-phosphate + fa1coa → CoA + 1-isotetradecanoyl-sn-glycerol 3-phosphate in the cytosol. isotetradecanoyl-glycerol-3-phosphate O-acyltransferase (EC 2.3.1.15), no gene assigned.
- fa1coa + 1-isotetradecanoyl-sn-glycerol 3-phosphate → CoA + 1,2-diisotetradecanoyl-sn-glycerol 3-phosphate in the cytosol. isotetradecanoyl-1-acylglycerol-3-phosphate O-acyltransferase (EC 2.3.1.51), no gene assigned.
- CTP + 1,2-diisotetradecanoyl-sn-glycerol 3-phosphate ⇌ PPi + CDP-1,2-diisotetradecanoylglycerol in the cytosol. isotetradecanoyl-phosphatidate cytidylyltransferase (EC 2.7.7.41), no gene assigned.
- L-Serine + CDP-1,2-diisotetradecanoylglycerol → CMP + H+ + Diisotetradecanoylphosphatidylserine in the cytosol. isotetradecanoyl-CDPdiacylglycerol-serine O-phosphatidyltransferase (EC 2.7.8.8), no gene assigned.
- Glycerol-3-phosphate + CDP-1,2-diisotetradecanoylglycerol → CMP + Diisotetradecanoylphosphatidylglycerophosphate in the cytosol. isotetradecanoyl-CDPdiacylglycerol:sn-glycerol-3-phosphate 3-phosphatidyltransferase (EC 2.7.8.5), no gene assigned.
- H2O + Diisotetradecanoylphosphatidylglycerophosphate → Phosphate + H+ + Diisotetradecanoylphosphatidylglycerol in the cytosol. isotetradecanoyl-Phosphatidylglycerophosphate phosphohydrolase (EC 3.1.3.27), no gene assigned.
- ATP + CoA + H+ + fa1 → PPi + AMP + Iso-C14:0 CoA in the cytosol. fatty-acid--CoA ligase (Iso-C14:0) (EC 6.2.1.3), no gene assigned.
- 12 NADPH + 17 H+ + 6 Malonyl-CoA + Isovaleryl-CoA → 5 H2O + 12 NADP + 7 CoA + 6 CO2 + fa11 in the cytosol. KAS11 (EC 2.3.1.41), no gene assigned.
- ATP + CoA + H+ + fa11 → PPi + AMP + fa11coa in the cytosol. FACOAL170(ISO) (EC 6.2.1.3), no gene assigned.
- Glycerol-3-phosphate + fa11coa → CoA + 1-isoheptadecanoyl-sn-glycerol 3-phosphate in the cytosol. isoheptadecanoyl-glycerol-3-phosphate O-acyltransferase (EC 2.3.1.15), no gene assigned.
- fa11coa + 1-isoheptadecanoyl-sn-glycerol 3-phosphate → CoA + 1,2-diisoheptadecanoyl-sn-glycerol 3-phosphate in the cytosol. isoheptadecanoyl-1-acylglycerol-3-phosphate O-acyltransferase (EC 2.3.1.51), no gene assigned.
- CTP + 1,2-diisoheptadecanoyl-sn-glycerol 3-phosphate ⇌ PPi + CDP-1,2-diisoheptadecanoylglycerol in the cytosol. isoheptadecanoyl-phosphatidate cytidylyltransferase (EC 2.7.7.41), no gene assigned.
- L-Serine + CDP-1,2-diisoheptadecanoylglycerol → CMP + H+ + Diisoheptadecanoylphosphatidylserine in the cytosol. isoheptadecanoyl-CDPdiacylglycerol-serine O-phosphatidyltransferase (EC 2.7.8.8), no gene assigned.
- Glycerol-3-phosphate + CDP-1,2-diisoheptadecanoylglycerol → CMP + Diisoheptadecanoylphosphatidylglycerophosphate in the cytosol. isoheptadecanoyl-CDPdiacylglycerol:sn-glycerol-3-phosphate 3-phosphatidyltransferase (EC 2.7.8.5), no gene assigned.
- H2O + Diisoheptadecanoylphosphatidylglycerophosphate → Phosphate + H+ + Diisoheptadecanoylphosphatidylglycerol in the cytosol. isoheptadecanoyl-Phosphatidylglycerophosphate phosphohydrolase (EC 3.1.3.27), no gene assigned.
- ATP + CoA + H+ + fa11 → PPi + AMP + Iso-C17:0 CoA in the cytosol. fatty-acid--CoA ligase (Iso-C17:0) (EC 6.2.1.3), no gene assigned.
- 12 NADPH + 17 H+ + 6 Malonyl-CoA + 2-Methylbutyryl-CoA → 5 H2O + 12 NADP + 7 CoA + 6 CO2 + fa12 in the cytosol. KAS12 (EC 2.3.1.41), no gene assigned.
- ATP + CoA + H+ + fa12 → PPi + AMP + fa12coa in the cytosol. FACOAL170(anteiso) (EC 6.2.1.3), no gene assigned.
- Glycerol-3-phosphate + fa12coa → CoA + 1-anteisoheptadecanoyl-sn-glycerol 3-phosphate in the cytosol. anteisoheptadecanoyl-glycerol-3-phosphate O-acyltransferase (EC 2.3.1.15), no gene assigned.
- fa12coa + 1-anteisoheptadecanoyl-sn-glycerol 3-phosphate → CoA + 1,2-dianteisoheptadecanoyl-sn-glycerol 3-phosphate in the cytosol. anteisoheptadecanoyl-1-acylglycerol-3-phosphate O-acyltransferase (EC 2.3.1.51), no gene assigned.
- CTP + 1,2-dianteisoheptadecanoyl-sn-glycerol 3-phosphate ⇌ PPi + CDP-1,2-dianteisoheptadecanoylglycerol in the cytosol. anteisoheptadecanoyl-phosphatidate cytidylyltransferase (EC 2.7.7.41), no gene assigned.
- L-Serine + CDP-1,2-dianteisoheptadecanoylglycerol → CMP + H+ + Dianteisoheptadecanoylphosphatidylserine in the cytosol. anteisoheptadecanoyl-CDPdiacylglycerol-serine O-phosphatidyltransferase (EC 2.7.8.8), no gene assigned.
- Glycerol-3-phosphate + CDP-1,2-dianteisoheptadecanoylglycerol → CMP + Dianteisoheptadecanoylphosphatidylglycerophosphate in the cytosol. anteisoheptadecanoyl-CDPdiacylglycerol:sn-glycerol-3-phosphate 3-phosphatidyltransferase (EC 2.7.8.5), no gene assigned.
- H2O + Dianteisoheptadecanoylphosphatidylglycerophosphate → Phosphate + H+ + Dianteisoheptadecanoylphosphatidylglycerol in the cytosol. anteisoheptadecanoyl-Phosphatidylglycerophosphate phosphohydrolase (EC 3.1.3.27), no gene assigned.
- ATP + CoA + H+ + fa12 → PPi + AMP + Anteiso-C17:0 CoA in the cytosol. fatty-acid--CoA ligase (anteiso-C17:0) (EC 6.2.1.3), no gene assigned.
- 10 NADPH + 14 H+ + 5 Malonyl-CoA + Isovaleryl-CoA → 4 H2O + 10 NADP + 6 CoA + 5 CO2 + fa3 in the cytosol. KAS3 (EC 2.3.1.41), no gene assigned.
- ATP + CoA + H+ + fa3 → PPi + AMP + fa3coa in the cytosol. FACOAL150(ISO) (EC 6.2.1.3), no gene assigned.
- Glycerol-3-phosphate + fa3coa → CoA + 1-isopentadecanoyl-sn-glycerol 3-phosphate in the cytosol. isopentadecanoyl-glycerol-3-phosphate O-acyltransferase (EC 2.3.1.15), no gene assigned.
- fa3coa + 1-isopentadecanoyl-sn-glycerol 3-phosphate → CoA + 1,2-diisopentadecanoyl-sn-glycerol 3-phosphate in the cytosol. isopentadecanoyl-1-acylglycerol-3-phosphate O-acyltransferase (EC 2.3.1.51), no gene assigned.
- CTP + 1,2-diisopentadecanoyl-sn-glycerol 3-phosphate ⇌ PPi + CDP-1,2-diisopentadecanoylglycerol in the cytosol. isopentadecanoyl-phosphatidate cytidylyltransferase (EC 2.7.7.41), no gene assigned.
- L-Serine + CDP-1,2-diisopentadecanoylglycerol → CMP + H+ + Diisopentadecanoylphosphatidylserine in the cytosol. isopentadecanoyl-CDPdiacylglycerol-serine O-phosphatidyltransferase (EC 2.7.8.8), no gene assigned.
- Glycerol-3-phosphate + CDP-1,2-diisopentadecanoylglycerol → CMP + Diisopentadecanoylphosphatidylglycerophosphate in the cytosol. isopentadecanoyl-CDPdiacylglycerol:sn-glycerol-3-phosphate 3-phosphatidyltransferase (EC 2.7.8.5), no gene assigned.
- H2O + Diisopentadecanoylphosphatidylglycerophosphate → Phosphate + H+ + Diisopentadecanoylphosphatidylglycerol in the cytosol. isopentadecanoyl-Phosphatidylglycerophosphate phosphohydrolase (EC 3.1.3.27), no gene assigned.
- ATP + CoA + H+ + fa3 → PPi + AMP + Iso-C15:0 CoA in the cytosol. fatty-acid--CoA ligase (Iso-C15:0) (EC 6.2.1.3), no gene assigned.
- 10 NADPH + 14 H+ + 5 Malonyl-CoA + 2-Methylbutyryl-CoA → 4 H2O + 10 NADP + 6 CoA + 5 CO2 + fa4 in the cytosol. KAS4 (EC 2.3.1.41), no gene assigned.
- ATP + CoA + H+ + fa4 → PPi + AMP + fa4coa in the cytosol. FACOAL150(anteiso) (EC 6.2.1.3), no gene assigned.
- Glycerol-3-phosphate + fa4coa → CoA + 1-anteisopentadecanoyl-sn-glycerol 3-phosphate in the cytosol. anteisopentadecanoyl-glycerol-3-phosphate O-acyltransferase (EC 2.3.1.15), no gene assigned.
- fa4coa + 1-anteisopentadecanoyl-sn-glycerol 3-phosphate → CoA + 1,2-dianteisopentadecanoyl-sn-glycerol 3-phosphate in the cytosol. anteisopentadecanoyl-1-acylglycerol-3-phosphate O-acyltransferase (EC 2.3.1.51), no gene assigned.
- CTP + 1,2-dianteisopentadecanoyl-sn-glycerol 3-phosphate ⇌ PPi + CDP-1,2-dianteisopentadecanoylglycerol in the cytosol. anteisopentadecanoyl-phosphatidate cytidylyltransferase (EC 2.7.7.41), no gene assigned.
- L-Serine + CDP-1,2-dianteisopentadecanoylglycerol → CMP + H+ + Dianteisopentadecanoylphosphatidylserine in the cytosol. anteisopentadecanoyl-CDPdiacylglycerol-serine O-phosphatidyltransferase (EC 2.7.8.8), no gene assigned.
- Glycerol-3-phosphate + CDP-1,2-dianteisopentadecanoylglycerol → CMP + Dianteisopentadecanoylphosphatidylglycerophosphate in the cytosol. anteisopentadecanoyl-CDPdiacylglycerol:sn-glycerol-3-phosphate 3-phosphatidyltransferase (EC 2.7.8.5), no gene assigned.
- H2O + Dianteisopentadecanoylphosphatidylglycerophosphate → Phosphate + H+ + Dianteisopentadecanoylphosphatidylglycerol in the cytosol. anteisopentadecanoyl-Phosphatidylglycerophosphate phosphohydrolase (EC 3.1.3.27), no gene assigned.
- ATP + CoA + H+ + fa4 → PPi + AMP + Anteiso-C15:0 CoA in the cytosol. fatty-acid--CoA ligase (anteiso-C15:0) (EC 6.2.1.3), no gene assigned.
- 12 NADPH + 17 H+ + 6 Malonyl-CoA + Isobutyryl-CoA → 5 H2O + 12 NADP + 7 CoA + 6 CO2 + fa6 in the cytosol. KAS6 (EC 2.3.1.41), no gene assigned.
- ATP + CoA + H+ + fa6 → PPi + AMP + fa6coa in the cytosol. FACOAL160(ISO) (EC 6.2.1.3), no gene assigned.
- Glycerol-3-phosphate + fa6coa → CoA + 1-isohexadecanoyl-sn-glycerol 3-phosphate in the cytosol. isohexadecanoyl-glycerol-3-phosphate O-acyltransferase (EC 2.3.1.15), no gene assigned.
- fa6coa + 1-isohexadecanoyl-sn-glycerol 3-phosphate → CoA + 1,2-diisohexadecanoyl-sn-glycerol 3-phosphate in the cytosol. isohexadecanoyl-1-acylglycerol-3-phosphate O-acyltransferase (EC 2.3.1.51), no gene assigned.
- CTP + 1,2-diisohexadecanoyl-sn-glycerol 3-phosphate ⇌ PPi + CDP-1,2-diisohexadecanoylglycerol in the cytosol. isohexadecanoyl-phosphatidate cytidylyltransferase (EC 2.7.7.41), no gene assigned.
- L-Serine + CDP-1,2-diisohexadecanoylglycerol → CMP + H+ + Diisohexadecanoylphosphatidylserine in the cytosol. isohexadecanoyl-CDPdiacylglycerol-serine O-phosphatidyltransferase (EC 2.7.8.8), no gene assigned.
- Glycerol-3-phosphate + CDP-1,2-diisohexadecanoylglycerol → CMP + Diisohexadecanoylphosphatidylglycerophosphate in the cytosol. isohexadecanoyl-CDPdiacylglycerol:sn-glycerol-3-phosphate 3-phosphatidyltransferase (EC 2.7.8.5), no gene assigned.
- H2O + Diisohexadecanoylphosphatidylglycerophosphate → Phosphate + H+ + Diisohexadecanoylphosphatidylglycerol in the cytosol. isohexadecanoyl-Phosphatidylglycerophosphate phosphohydrolase (EC 3.1.3.27), no gene assigned.
- ATP + CoA + H+ + fa6 → PPi + AMP + Iso-C16:0 CoA in the cytosol. fatty-acid--CoA ligase (Iso-C16:0) (EC 6.2.1.3), no gene assigned.
- 6 NADPH + Acetyl-CoA + 8 H+ + 3 Malonyl-CoA → 2 H2O + 6 NADP + 4 CoA + 3 CO2 + octanoate in the cytosol. fatty acid synthase (n-C8:0), lumped reaction (EC 2.3.1.85), no gene assigned.
- ATP + CoA + H+ + octanoate → PPi + AMP + Octanoyl-CoA in the cytosol. fatty-acid-CoA ligase (octanoate transport via vectoral Co-A coupling) (EC 6.2.1.3), no gene assigned.
- 2 NADPH + 3 H+ + Malonyl-CoA + octanoate → H2O + 2 NADP + CoA + CO2 + Decanoate in the cytosol. fatty acid synthase (n-C10:0) (EC 2.3.1.85), no gene assigned.
- ATP + CoA + H+ + Decanoate → PPi + AMP + Decanoyl-CoA in the cytosol. fatty-acid-CoA ligase (decanoate transport via vectoral Co-A coupling) (EC 6.2.1.3), no gene assigned.
- 2 NADPH + 3 H+ + Malonyl-CoA + Decanoate → H2O + 2 NADP + CoA + CO2 + ddca in the cytosol. fatty acid synthase (n-C12:0) (EC 2.3.1.85), no gene assigned.
- ATP + CoA + H+ + ddca → PPi + AMP + Lauroyl-CoA in the cytosol. fatty-acid-CoA ligase (dodecanoate transport via vectoral Co-A coupling) (EC 6.2.1.3), no gene assigned.
- 2 NADPH + 3 H+ + Malonyl-CoA + ddca → H2O + 2 NADP + CoA + CO2 + Myristic acid in the cytosol. fatty acid synthase (n-C14:0) (EC 2.3.1.85), no gene assigned.
- 11 NADPH + 16 H+ + 6 Malonyl-CoA + 2-Methylbutyryl-CoA ⇌ 5 H2O + 11 NADP + 7 CoA + 6 CO2 + Fatty acid (Anteiso-C17:1) in the cytosol. b-ketoacyl synthetase (Anteiso-C17:1) (EC 2.3.1.41), no gene assigned.
- ATP + CoA + Fatty acid (Anteiso-C17:1) → PPi + AMP + Anteiso-C17:1 CoA in the cytosol. fatty-acid--CoA ligase (anteiso-C17:1) (EC 6.2.1.3), no gene assigned.
- 16 NADPH + Acetyl-CoA + 23 H+ + 8 Malonyl-CoA → 7 H2O + 16 NADP + 9 CoA + 8 CO2 + ocdca in the cytosol. b-ketoacyl synthetase (n-C18:0) (EC 2.3.1.41), no gene assigned.
- 15 NADPH + Acetyl-CoA + 22 H+ + 8 Malonyl-CoA → 7 H2O + 15 NADP + 9 CoA + 8 CO2 + octadecenoate in the cytosol. b-ketoacyl synthetase (n-C18:1) (EC 2.3.1.41), no gene assigned.
- ATP + CoA + H+ + octadecenoate → PPi + AMP + Octadecenoyl-CoA in the cytosol. fatty-acid-CoA ligase (octadecenoate transport via vectoral Co-A coupling) (EC 6.2.1.3), no gene assigned.
- 11 NADPH + 16 H+ + 6 Malonyl-CoA + Isobutyryl-CoA ⇌ 5 H2O + 11 NADP + 7 CoA + 6 CO2 + Fatty acid (Iso-C16:1) in the cytosol. b-ketoacyl synthetase (Iso-C16:1) (EC 2.3.1.41), no gene assigned.
- ATP + CoA + Fatty acid (Iso-C16:1) → PPi + AMP + Iso-C16:1 CoA in the cytosol. fatty-acid--CoA ligase (Iso-C16:1) (EC 6.2.1.3), no gene assigned.
- 13 NADPH + Acetyl-CoA + 19 H+ + 7 Malonyl-CoA → 6 H2O + 13 NADP + 8 CoA + 7 CO2 + hexadecenoate in the cytosol. b-ketoacyl synthetase (n-C16:1) (EC 2.3.1.41), no gene assigned.
- ATP + CoA + H+ + hexadecenoate → PPi + AMP + Hexadecenoyl-CoA in the cytosol. fatty-acid-CoA ligase (hexadecenoate transport via vectoral Co-A coupling) (EC 6.2.1.3), no gene assigned.
- 11 NADPH + 16 H+ + 6 Malonyl-CoA + Isovaleryl-CoA ⇌ 5 H2O + 11 NADP + 7 CoA + 6 CO2 + Fatty acid (Iso-C17:1) in the cytosol. b-ketoacyl synthetase (Iso-C17:1) (EC 2.3.1.41), no gene assigned.
- ATP + CoA + Fatty acid (Iso-C17:1) → PPi + AMP + Iso-C17:1 CoA in the cytosol. fatty-acid--CoA ligase (Iso-C17:1) (EC 6.2.1.3), no gene assigned.
- ATP + H2CO3 + Holo-[carboxylase] ⇌ ADP + Phosphate + H+ + Carboxybiotin-carboxyl-carrier protein in the cytosol. biotin-carboxyl-carrier-protein:carbon-dioxide ligase (ADP-forming) (EC 6.3.4.14), no gene assigned.
- Acetyl-CoA + Heparan sulfate alpha-D-glucosaminide ⇌ CoA + Heparan sulfate N-acetyl-alpha-D-glucosaminide in the cytosol. Acetyl-CoA:heparan-alpha-D-glucosaminide N-acetyltransferase (EC 2.3.1.78), no gene assigned.
- Acetyl-CoA + D-Glucose → CoA + 6-Acetyl-D-glucose in the cytosol. D-glucose O-acetyltransferase (EC 2.3.1.79), no gene assigned.
- Acetyl-CoA + Spermidine → CoA + H+ + N8-Acetylspermidine in the cytosol. Spermidine acetyltransferase (N8) (EC 2.3.1.57), no gene assigned.
- 2 Acetyl-CoA + Spermine → 2 CoA + 2 H+ + N1,N12-Diacetylspermine in the cytosol. Spermidine acetyltransferase (spermine) (EC 2.3.1.57), no gene assigned.
- Acetyl-CoA + Histone-L-lysine → CoA + Acetylhistone in the cytosol. Acetyl-CoA:histone acetyltransferase (EC 2.3.1.48), no gene assigned.
- Acetyl-CoA + Phosphinothricin ⇌ CoA + N-Acetylphinothricin in the cytosol. acetyl-CoA:phosphinothricin N-acetyltransferase (EC 2.3.1.183), no gene assigned.
- ATP + L-Glutamate + 10-Formyltetrahydrofolate → ADP + Phosphate + H+ + 10-Formyl-THF-L-glutamate in the cytosol. 10-Formyltetrahydrofolate:L-glutamate ligase (ADP-forming) (EC 6.3.2.12, 6.3.2.17), no gene assigned.
- ATP + L-Glutamate + 10-Formyl-THF-L-glutamate → ADP + Phosphate + H+ + 10-Formyl-THF-polyglutamate in the cytosol. 10-Formyltetrahydrofolyl L-glutamate:L-glutamate gamma-ligase (EC 6.3.2.17), no gene assigned.
- 2-Oxoglutarate + 4-Hydroxy-L-glutamate ⇌ L-Glutamate + 4-Hydroxy-2-oxoglutarate in the cytosol. 4-Hydroxy-L-glutamate:2-oxoglutarate aminotransferase (EC 2.6.1.23, 2.6.1.1), no gene assigned.
- 2 L-Glutamate + Oxidizedferredoxin ⇌ 2-Oxoglutarate + L-Glutamine + 2 H+ + Reducedferredoxin in the cytosol. L-Glutamate:ferredoxin oxidoreductase (transaminating) (EC 1.4.7.1), no gene assigned.
- NADPH + CO2 + 2-Oxoglutarate → NADP + 2 H+ + Oxalosuccinate in the cytosol. Oxalosuccinate:NADP+ oxidoreductase (decarboxylating) (EC 1.1.1.42), no gene assigned.
- CO2 + H+ + Succinyl-CoA + Reducedferredoxin ⇌ CoA + 2-Oxoglutarate + Oxidizedferredoxin in the cytosol. 2-oxoglutarate synthase (rev) (EC 1.2.7.3), no gene assigned.
- NADH + 2-Oxoglutarate + H+ → NAD + 2-Hydroxyglutarate in the cytosol. rxn11732 (EC 1.1.1.95), no gene assigned.
- 2 Oxidizedferredoxin + H2 → 2 H+ + 2 Reducedferredoxin in the cytosol. Reduced ferredoxin:H+ oxidoreductase (EC 1.12.7.2), no gene assigned.
- 7 H+ + Sulfite + 3 Reducedferredoxin → 3 H2O + H2S + 3 Oxidizedferredoxin in the cytosol. Hydrogen-sulfide:ferredoxin oxidoreductase (EC 1.8.7.1), no gene assigned.
- 2 S-Adenosyl-L-methionine + 2 H2S + Protein N6-(octanoyl)lysine → 2 L-Methionine + 2 5'-Deoxyadenosine + Protein N6-(lipoyl)lysine in the cytosol. protein N6-(octanoyl)lysine:sulfur sulfurtransferase (EC 2.8.1.8), no gene assigned.
- S-Adenosyl-L-methionine + Dihydroflavodoxin + [Formate C-acetyltransferase]-glycine ⇌ L-Methionine + 5'-Deoxyadenosine + Flavodoxin semiquinone + [Formate C-acetyltransferase]-glycin-2-yl radical in the cytosol. Formate acetyltransferase-glycine (EC 1.97.1.4), no gene assigned.
- H2O + L-Methionine + trdox ⇌ trdrd + L-Methionine (S)-S-oxide in the cytosol. L-methionine:thioredoxin-disulfide S-oxidoreductase (EC 1.8.4.11, 1.8.4.13), no gene assigned.
- APS + trdrd → AMP + Sulfite + trdox in the cytosol. APSPTi (EC 1.8.4.10), no gene assigned.
- H2O + trdox + Peptide-L-methionine ⇌ trdrd + Peptide-L-methionine (S)-S-oxide in the cytosol. peptide-L-methionine:thioredoxin-disulfide S-oxidoreductase (EC 1.8.4.11), no gene assigned.
- H2S2O3 + O-Acetyl-L-serine + trdrd → Acetate + Sulfite + L-Cysteine + trdox in the cytosol. cysteine synthase (Thiosulfate) (EC 4.2.99.8, 2.5.1.47, 2.5.1.49), no gene assigned.
- Succinate + Cystathionine ⇌ L-Cysteine + O-Succinyl-L-homoserine in the cytosol. O-Succinyl-L-homoserine succinate-lyase (adding cysteine) (EC 2.5.1.48, 4.2.99.9), no gene assigned.
- Glycine + H+ + L-Cysteine + D-Xylulose5-phosphate + O-Acetyl-L-homoserine → 3 H2O + CO2 + NH3 + Pyruvate + Acetate + GABA + 4-Methyl-5--2-phosphoethyl-thiazole in the cytosol. thiazole phosphate synthesis (xylulose 5-phosphate), yeast-specific, no gene assigned.
- Pyruvate + H+ + Protein N-pros-phosphohistidine → Phosphoenolpyruvate + Protein histidine in the cytosol. Phosphoenolpyruvate:protein-L-histidine N-pros-phosphotransferase (EC 2.7.3.9), no gene assigned.
- Phosphoenolpyruvate + CDP → Pyruvate + CTP in the cytosol. CTP:pyruvate O2-phosphotransferase (EC 2.7.1.40), no gene assigned.
- CoA + Pyruvate + FMN + H+ → CO2 + Acetyl-CoA + FMNH2 in the cytosol. PDH2 (EC 1.2.7.1), no gene assigned.
- 5-10-Methylenetetrahydrofolate + dUMP + FMNH2 ⇌ FMN + Tetrahydrofolate + dTMP in the cytosol. TMDSf (EC 2.1.1.45), no gene assigned.
- NAD + Tetrahydrofolate → NADH + 3 H+ + Folate in the cytosol. 5,6,7,8-Tetrahydrofolate:NAD+ oxidoreductase (EC 1.5.1.3), no gene assigned.
- NADP + Tetrahydrofolate → NADPH + 3 H+ + Folate in the cytosol. 5,6,7,8-Tetrahydrofolate:NADP+ oxidoreductase (EC 1.5.1.3), no gene assigned.
- 4-oxalcitromalate ⇌ Pyruvate + Oxaloacetate in the cytosol. 4-oxalcitromalate aldolase (EC 4.1.3.17), no gene assigned.
- Pyruvate + dCTP ⇌ Phosphoenolpyruvate + dCDP in the cytosol. rxn90004 (EC 2.7.1.40), no gene assigned.
- UDP + Phosphoenolpyruvate → Pyruvate + UTP in the cytosol. UTP:pyruvate O2-phosphotransferase (EC 2.7.1.40), no gene assigned.
- Pyruvate + TTP ⇌ Phosphoenolpyruvate + dTDP in the cytosol. rxn90005 (EC 2.7.1.40), no gene assigned.
- Phosphoenolpyruvate + IDP → Pyruvate + ITP in the cytosol. ITP:pyruvate O2-phosphotransferase (EC 2.7.1.40), no gene assigned.
- ITP + D-fructose-6-phosphate → IDP + D-fructose-1,6-bisphosphate in the cytosol. ITP:D-fructose-6-phosphate 1-phosphotransferase (EC 2.7.1.11), no gene assigned.
- AMP + ITP ⇌ ADP + IDP in the cytosol. adentylate kinase (ITP) (EC 2.7.4.3), no gene assigned.
- ITP + Sedoheptulose7-phosphate → IDP + Sedoheptulose 1,7-bisphosphate in the cytosol. ITP:Sedoheptulose 7-phosphate 1-phosphotransferase (EC 2.7.1.11), no gene assigned.
- UTP + D-fructose-6-phosphate → UDP + D-fructose-1,6-bisphosphate in the cytosol. UTP:D-fructose-6-phosphate 1-phosphotransferase (EC 2.7.1.11), no gene assigned.